Lactobacillus plantarum strain TMW 1.1623 (Tjmoutinho/Lactobacillus): Valine, leucine and isoleucine degradation
Organism: Lactiplantibacillus plantarum
3 reactions and 1 gene.
The model file names no subsystems; reactions are grouped by the subsystem or pathway that their identifiers have in BiGG, VMH, KEGG or MetaCyc, so a group may be only a fragment of its pathway.

- 2-Oxoglutarate + L-Isoleucine <=> L-Glutamate + 3MOP in the cytosol. L-Isoleucine:2-oxoglutarate aminotransferase (EC 2.6.1.42), encoded by 1590_._472_._peg_._2026.
- 2-Oxoglutarate + L-Valine <=> L-Glutamate + 3-Methyl-2-oxobutanoate in the cytosol. L-Valine:2-oxoglutarate aminotransferase (EC 2.6.1.42, 2.6.1.6), encoded by 1590_._472_._peg_._2026.
- 2-Oxoglutarate + L-Leucine <=> L-Glutamate + 4MOP in the cytosol. L-Leucine:2-oxoglutarate aminotransferase (EC 2.6.1.42, 2.6.1.6, 2.6.1.67), encoded by 1590_._472_._peg_._2026.